One subsystem of EMBL GEMs Staphylococcus equorum KS1039, a genome-scale metabolic model of Staphylococcus equorum KS1039: 4 reactions and 2 genes.
The model file names no subsystems; reactions are grouped by the subsystem or pathway that their identifiers have in BiGG, VMH, KEGG or MetaCyc, so a group may be only a fragment of its pathway.

reaction | equation | compartment | EC | gene rule | PMID
Adenosine 5'-phosphosulfate reductase; | Adenosine 5'-phosphosulfate + Reduced thioredoxin → AMP + 2 H+ + Sulfite + Oxidized thioredoxin | cytosol | 1.8.4.10 | WP_002511917.1 | -
FMNH2 dependent monooxygenase | Reduced FMN + O2 + Taurine → Aminoacetaldehyde + FMN + H+ + H2O + Sulfite | cytosol | - | - | -
Aminoacetaldehyde oxidation | Aminoacetaldehyde + H2O + NAD+ → Glycine + 2 H+ + NADH | cytosol | - | WP_056936011.1 | -
Metanesulfonate reductase  NADPH2 | 3 H2O + 3 NADP+ + Methanethiol ⇌ 4 H+ + Methanesulfonate + 3 NADPH | cytosol | 1.8.2.2 | - | -

Subsystem: Sulfur metabolism